Valine, leucine and isoleucine degradation in Gluconacetobacter diazotrophicus PA1 5
Subsystem of KBase model GCF_000021325.1, a genome-scale metabolic model of Gluconacetobacter diazotrophicus PA1 5. It holds 8 reactions and 5 genes.
The model file names no subsystems; reactions are grouped by the subsystem or pathway that their identifiers have in BiGG, VMH, KEGG or MetaCyc, so a group may be only a fragment of its pathway.

1. L-Isoleucine:2-oxoglutarate aminotransferase (rxn01575_c0), EC 2.6.1.42
   2-Oxoglutarate + L-Isoleucine <=> L-Glutamate + 3MOP  (cytosol)
   Genes: GDIA_RS03575

2. L-Valine:2-oxoglutarate aminotransferase (rxn00903_c0), EC 2.6.1.42, 2.6.1.6
   2-Oxoglutarate + L-Valine <=> L-Glutamate + 3-Methyl-2-oxobutanoate  (cytosol)
   Genes: GDIA_RS03575

3. L-Leucine:2-oxoglutarate aminotransferase (rxn00806_c0), EC 2.6.1.42, 2.6.1.6, 2.6.1.67
   2-Oxoglutarate + L-Leucine <=> L-Glutamate + 4MOP  (cytosol)
   Genes: GDIA_RS03575

4. (S)-3-Hydroxyisobutyryl-CoA hydro-lyase (rxn02949_c0), EC 4.2.1.17
   H2O + Methacrylyl-CoA <=> (S)-3-Hydroxyisobutyryl-CoA  (cytosol)
   Genes: GDIA_RS06640

5. (S)-3-Hydroxyisobutyryl-CoA hydrolase (rxn03433_c0), EC 3.1.2.4
   H2O + (S)-3-Hydroxyisobutyryl-CoA => CoA + H+ + 3-Hydroxyisobutyrate  (cytosol)
   Genes: GDIA_RS09855

6. (2S,3S)-3-Hydroxy-2-methylbutanoyl-CoA hydro-liase (rxn02934_c0), EC 4.2.1.17
   2-methyl-3-hydroxy-butyryl-CoA <=> H2O + Tiglyl-CoA  (cytosol)
   Genes: GDIA_RS06640

7. L-Alanine:3-oxopropanoate aminotransferase (rxn02925_c0), EC 2.6.1.18
   L-Alanine + 3-Oxo-2-methylpropanoate <=> Pyruvate + L-3-Amino-isobutyrate  (cytosol)
   Genes: GDIA_RS01180

8. acetyl-CoA:propanoyl-CoA 2-C-acetyltransferase (rxn00676_c0), EC 2.3.1.16, 2.3.1.9
   Acetyl-CoA + Propionyl-CoA <=> CoA + 2-Methylacetoacetyl-CoA  (cytosol)
   Genes: bktB [GDIA_RS09840]